Arginine and proline metabolism in an organism or community that the file does not name
Subsystem of NT5042 (franciscozorrilla/melanie_screen_GEMs), a genome-scale metabolic model of an organism or community that the file does not name. It holds 11 reactions and 10 genes.
The model file names no subsystems; reactions are grouped by the subsystem or pathway that their identifiers have in BiGG, VMH, KEGG or MetaCyc, so a group may be only a fragment of its pathway.

1. Argininosuccinate synthase (ARGSS), EC 6.3.4.5
   L-Aspartate + ATP + L-Citrulline → AMP + N(omega)-(L-Arginino)succinate + H+ + Diphosphate  (cytosol)
   Genes: NC_014334_2_2574

2. Argininosuccinate lyase (ARGSL), EC 4.3.2.1
   N(omega)-(L-Arginino)succinate ⇌ L-Arginine + Fumarate  (cytosol)
   Genes: NC_014334_2_2575

3. Carbamoyl-phosphate synthase (glutamine-hydrolysing) (CBPS), EC 6.3.5.5
   2 ATP + L-Glutamine + H2O + Bicarbonate → 2 ADP + Carbamoyl phosphate + L-Glutamate + 2 H+ + Phosphate  (cytosol)
   Genes: NC_014334_2_1308 and NC_014334_2_1309

4. Glutamate 5-kinase (GLU5K), EC 2.7.2.11
   ATP + L-Glutamate → ADP + L-Glutamate 5-phosphate  (cytosol)
   Genes: NC_014334_2_2124

5. Glutamate-5-semialdehyde dehydrogenase (G5SD), EC 1.2.1.41
   L-Glutamate 5-phosphate + H+ + Nicotinamide adenine dinucleotide phosphate - reduced → L-Glutamate 5-semialdehyde + Nicotinamide adenine dinucleotide phosphate + Phosphate  (cytosol)
   Genes: NC_014334_2_2123

6. L-glutamate 5-semialdehyde dehydratase (spontaneous) (G5SADs)
   L-Glutamate 5-semialdehyde → 1-Pyrroline-5-carboxylate + H+ + H2O  (cytosol)
   Genes: none (spontaneous)

7. Pyrroline-5-carboxylate reductase (P5CR), EC 1.5.1.2
   1-Pyrroline-5-carboxylate + 2 H+ + Nicotinamide adenine dinucleotide phosphate - reduced → Nicotinamide adenine dinucleotide phosphate + L-Proline  (cytosol)
   Genes: NC_014334_2_1647

8. Ornithine cyclodeaminase (ORNCD), EC 4.3.1.12
   Ornithine → Ammonium + L-Proline  (cytosol)
   Genes: NC_014334_2_363

9. Ornithine Decarboxylase (ORNDC), EC 4.1.1.17
   H+ + Ornithine → CO2 + Putrescine  (cytosol)
   Genes: NC_014334_2_1498

10. Succinate-semialdehyde dehydrogenase (NAD) (SSALx), EC 1.2.1.24
   H2O + Nicotinamide adenine dinucleotide + Succinic semialdehyde → 2 H+ + Nicotinamide adenine dinucleotide - reduced + Succinate  (cytosol)
   Genes: NC_014334_2_2054

11. Succinate-semialdehyde dehydrogenase (NADP) (SSALy), EC 1.2.1.79
   H2O + Nicotinamide adenine dinucleotide phosphate + Succinic semialdehyde → 2 H+ + Nicotinamide adenine dinucleotide phosphate - reduced + Succinate  (cytosol)
   Genes: NC_014334_2_2054